Organism: Bos taurus
Category: Metabolite Pathway / Metabolic
Propagated by homology from SMP0016089

## Description
A triglyceride (TG, triacylglycerol, TAG, or triacylglyceride) is an ester derived from glycerol and three fatty acids. Triglycerides are the main constituents of body fat in humans and other animals, as well as vegetable fat. They are also present in the blood to enable the bidirectional transference of adipose fat and blood glucose from the liver, and are a major component of human skin oils. (Wikipedia) De novo biosynthesis of triglycerides is also known as the phosphatidic acid pathway, and it is mainly associated with the liver and adipose tissue. All membrane-localized enzymes are coloured dark green in the image. First, dihydroxyacetone phosphate (or glycerone phosphate) from glycolysis is used by the cytosolic enzyme glycerol-3-phosphate dehydrogenase [NAD(+)] to synthesize sn-glycerol 3-phosphate. Second, the mitochondrial outer membrane enzyme glycerol-3-phosphate acyltransferase esterifies an acyl-group to the sn-1 position of sn-glycerol 3-phosphate to form 1-acyl-sn-glycerol 3-phosphate (lysophosphatidic acid or LPA). The next three steps are localized to the endoplasmic reticulum membrane. The enzyme 1-acyl-sn-glycerol-3-phosphate acyltransferase converts LPA into phosphatidic acid (1,2-diacyl-sn-glycerol 3-phosphate) by esterifying an acyl-group to the sn-2 position of the glycerol backbone. Next, magnesium-dependent phosphatidate phosphatase catalyzes the conversion of phosphatidic acid into diacylglycerol. Last, the enzyme diacylglycerol O-acyltransferase synthesizes triacylglycerol from diacylglycerol and a fatty acyl-CoA.

## Proteins
Glycerol-3-phosphate dehydrogenase [NAD(+)], cytoplasmic (GPD1, Q5EA88)

## Metabolites
Coenzyme A; DG(18:2(9Z,12Z)/16:0/0:0); Dihydroxyacetone phosphate; Docosahexaenoyl-CoA; Glycerol 3-phosphate; Hydrogen Ion; Linoleoyl-CoA; LysoPA(18:2(9Z,12Z)/0:0); NAD; NADH; PA(18:2(9Z,12Z)/16:0); Phosphate; TG(18:2(9Z,12Z)/16:0/22:6(4Z,7Z,10Z,13Z,16Z,19Z))[iso6]; Water

## Reactions among these elements
1. PA(18:2(9Z,12Z)/16:0) + Water => DG(18:2(9Z,12Z)/16:0/0:0) + Phosphate; catalyst: Phosphatidate phosphatase
2. DG(18:2(9Z,12Z)/16:0/0:0) + Docosahexaenoyl-CoA => TG(18:2(9Z,12Z)/16:0/22:6(4Z,7Z,10Z,13Z,16Z,19Z))[iso6] + Coenzyme A; catalyst: Diacylglycerol O-acyltransferase
3. Dihydroxyacetone phosphate + NADH => Glycerol 3-phosphate + NAD; catalyst: Glycerol-3-phosphate dehydrogenase [NAD(+)], cytoplasmic (GPD1)
4. Linoleoyl-CoA + Glycerol 3-phosphate => Coenzyme A + LysoPA(18:2(9Z,12Z)/0:0); catalyst: Glycerol-3-phosphate acyltransferase (GNPAT), glycerol-3-phosphate acyltransferase

## References
PMID 16305752, PMID 16276094, PMID 11860120, PMID 19393038, PMID 11827942, PMID 12077321

Pathway: De Novo Triacylglycerol Biosynthesis TG(18:2(9Z,12Z)/16:0/22:6(4Z,7Z,10Z,13Z,16Z,19Z)) (SMP0150991)